One subsystem of Path2Models BMID000000141312, a genome-scale metabolic model of Metallosphaera cuprina (strain Ar-4): 43 reactions and 65 genes.
The model assigns no subsystems; reactions are grouped by the KEGG pathway of their KEGG reaction, so a group may be only a fragment of its pathway. Arrows are two-way because the pipeline did not curate directions.

- UDP + ADP <-> ATP + UMP(2-) in the intracellular. ATP:UMP phosphotransferase (EC 2.7.4.14, 2.7.4.22, 2.7.4.25, 2.7.4.4), encoded by pyrH or cmk or MetaCyc_GHTI_158_MONOMER or MetaCyc_GHTI_481_MONOMER or MetaCyc_GHTI_1972_MONOMER. KEGG R00158.
- uracil + 5-phosphoribosyl diphosphate <-> diphosphate(3-) + UMP(2-) in the intracellular. UMP:diphosphate phospho-alpha-D-ribosyltransferase (EC 2.4.2.9), encoded by upp or MetaCyc_GHTI_27_MONOMER. KEGG R00966.
- orotate + 5-phosphoribosyl diphosphate <-> diphosphate(3-) + orotidine 5'-phosphate(3-) in the intracellular. Orotidine-5'-phosphate:diphosphate phospho-alpha-D-ribosyl-transferase (EC 2.4.2.10), encoded by pyrE or MetaCyc_GHTI_329_MONOMER. KEGG R01870.
- H(+) + orotidine 5'-phosphate(3-) <-> CO(2) + UMP(2-) in the intracellular. orotidine-5'-phosphate carboxy-lyase (UMP-forming) (EC 4.1.1.23), encoded by MCUP_RS01635 or MetaCyc_GHTI_328_MONOMER or MetaCyc_GHTI_1869_MONOMER. KEGG R00965.
- H(+) + diphosphate(3-) + UMP(2-) <-> UTP (3-) + H2O in the intracellular. Uridine triphosphate pyrophosphohydrolase (EC 3.1.3.31, 3.1.4.1, 3.6.1.19, 3.6.1.23, 3.6.1.8, 3.6.1.9), encoded by MCUP_RS00430. KEGG R00662.
- diphosphate(3-) + A 3'-phosphopolynucleotide <-> UTP (3-) + A 3'-phosphopolynucleotide in the intracellular. UTP:RNA uridylyltransferase (EC 2.7.7.48, 2.7.7.52, 2.7.7.6), encoded by MCUP_RS00170 or MCUP_RS00175 or rpoA1 or rpoA2 or MCUP_RS00360 or MCUP_RS09805 or MCUP_RS00735 or MCUP_RS00755 or MCUP_RS02160 or Mcup_0555 or MCUP_RS09475 or MCUP_RS09610 or MCUP_RS01690 or MCUP_RS02170. KEGG R00443.
- A 3'-phosphopolynucleotide + CTP(3-) <-> diphosphate(3-) + A 3'-phosphopolynucleotide in the intracellular. CTP:RNA cytidylyltransferase (DNA-directed) (EC 2.7.7.48, 2.7.7.6), encoded by MCUP_RS00170 or MCUP_RS00175 or rpoA1 or rpoA2 or MCUP_RS00360 or MCUP_RS09805 or MCUP_RS00735 or MCUP_RS00755 or MCUP_RS02160 or Mcup_0555 or MCUP_RS09475 or MCUP_RS09610 or MCUP_RS01690 or MCUP_RS02170. KEGG R00442.
- diphosphate(3-) + DNA <-> dCTP(3-) + DNA in the intracellular. Deoxycytidine triphosphate:DNA deoxynucleotidyltransferase (DNA-directed) (EC 2.7.7.7), encoded by MCUP_RS00690 or MCUP_RS01910 or MCUP_RS01935 or MCUP_RS04025. KEGG R00377.
- H(+) + ATP + dCDP <-> dCTP(3-) + ADP in the intracellular. ATP:dCDP phosphotransferase (EC 2.7.4.6), encoded by ndk or MetaCyc_GHTI_30_MONOMER. KEGG R02326.
- H(+) + H2O + dCTP(3-) <-> NH4(+) + dUTP(3-) in the intracellular. dCTP aminohydrolase (EC 3.5.4.13, 3.5.4.14), encoded by dcd or MetaCyc_GHTI_1949_MONOMER. KEGG R02325.
- H(+) + ATP + dUDP <-> dUTP(3-) + ADP in the intracellular. ATP:dUDP phosphotransferase (EC 2.7.4.6), encoded by ndk or MetaCyc_GHTI_30_MONOMER. KEGG R02331.
- H2O + dUTP(3-) <-> H(+) + diphosphate(3-) + dUMP in the intracellular. dUTP nucleotidohydrolase (EC 3.6.1.19, 3.6.1.23), encoded by MCUP_RS00430 or MetaCyc_GHTI_1949_MONOMER. KEGG R02100.
- H(+) + (6R)-5,10-methylenetetrahydrofolate + dUMP + NADPH <-> dTMP + NADP(+) + (6S)-5,6,7,8-tetrahydrofolate in the intracellular. 5,10-methylenetetrahydrofolate,NADPH:dUMP C-methyltransferase (EC 2.1.1.148), encoded by thyX or MetaCyc_GHTI_401_MONOMER. KEGG R06613.
- dTDP + ADP <-> dTMP + ATP in the intracellular. ATP:dTMP phosphotransferase (EC 2.7.4.12, 2.7.4.9), encoded by tmk or MCUP_RS05625 or MetaCyc_GHTI_1222_MONOMER. KEGG R02094.
- (6R)-5,10-methylenetetrahydrofolate + dUMP <-> dTMP + dihydrofolate(2-) in the intracellular. 5,10-Methylenetetrahydrofolate:dUMP C-methyltransferase (EC 2.1.1.45), encoded by MetaCyc_GHTI_1222_MONOMER. KEGG R02101.
- H(+) + thioredoxin disulfide + NADPH <-> thioredoxin + NADP(+) in the intracellular. NADPH:oxidized-thioredoxin oxidoreductase (EC 1.6.4.5, 1.8.1.9), encoded by MCUP_RS06335 or trxB or MetaCyc_GHTI_1379_MONOMER or MetaCyc_GHTI_1535_MONOMER. KEGG R02016.
- H(+) + 3-oxopropanoate + NADPH <-> NADP(+) + 3-hydroxypropanoate in the intracellular. 3-hydroxypropionate:NADP+ oxidoreductase (EC 1.1.1.-, 1.1.1.298), encoded by MCUP_RS01500 or MetaCyc_GHTI_303_MONOMER. KEGG R09289.
- thioredoxin + UDP <-> thioredoxin disulfide + H2O + dUDP in the intracellular. 2'-Deoxyuridine 5'-diphosphate:oxidized-thioredoxin 2'-oxidoreductase (EC 1.17.4.1), encoded by MCUP_RS02610. KEGG R02018.
- dUDP + ADP <-> dUMP + ATP in the intracellular. ATP:dUMP phosphotransferase (EC 2.7.4.14, 2.7.4.22, 2.7.4.25, 2.7.4.4, 2.7.4.9, 2.7.4.-), encoded by tmk or MCUP_RS05625. KEGG R02098.
- thioredoxin + CDP <-> thioredoxin disulfide + H2O + dCDP in the intracellular. 2'-Deoxycytidine diphosphate:oxidized-thioredoxin 2'-oxidoreductase (EC 1.17.4.1), encoded by MCUP_RS02610 or MetaCyc_GHTI_528_MONOMER. KEGG R02024.
- dCDP + ADP <-> dCMP(2-) + ATP in the intracellular. ATP:dCMP phosphotransferase (EC 2.7.4.14, 2.7.4.25, 2.7.4.-), encoded by cmk or MetaCyc_GHTI_1972_MONOMER. KEGG R01665.
- H2O + dCDP <-> H(+) + dCMP(2-) + phosphate in the intracellular. dCDP nucleotidohydrolase (EC 3.6.1.12, 3.6.1.15, 3.6.1.19, 3.6.1.6, 3.6.1.9), encoded by cmk. KEGG R01667.
- diphosphate(3-) + DNA <-> dTTP(3-) + DNA in the intracellular. deoxythymidine triphosphate:DNA deoxynucleotidyltransferase (DNA-directed) (EC 2.7.7.7), encoded by MCUP_RS00690 or MCUP_RS01910 or MCUP_RS01935 or MCUP_RS04025. KEGG R00378.
- H(+) + dTDP + ATP <-> dTTP(3-) + ADP in the intracellular. ATP:dTDP phosphotransferase (EC 2.7.4.6), encoded by ndk. KEGG R02093.
- H(+) + H2O + CTP(3-) <-> UTP (3-) + NH4(+) in the intracellular. CTP aminohydrolase (EC 3.5.4.13), encoded by dcd. KEGG R00568.
- 2 H(+) + CTP(3-) + ADP + phosphate <-> UTP (3-) + NH4(+) + ATP in the intracellular. UTP:ammonia ligase (ADP-forming) (EC 6.3.4.2), encoded by pyrG. KEGG R00571.
- H(+) + H2O + cytidine <-> NH4(+) + uridine in the intracellular. Cytidine aminohydrolase (EC 3.5.4.5), encoded by cdd or MetaCyc_GHTI_26_MONOMER. KEGG R01878.
- H(+) + H2O + 2'-deoxycytidine <-> NH4(+) + 2'-deoxyuridine in the intracellular. Deoxycytidine aminohydrolase (EC 3.5.4.14, 3.5.4.5), encoded by cdd. KEGG R02485.
- H(+) + H2O + cytosine <-> NH4(+) + uracil in the intracellular. Cytosine aminohydrolase (EC 3.5.4.1), no gene assigned. KEGG R00974.
- uridine + phosphate <-> uracil + alpha-D-ribose 1-phosphate(2-) in the intracellular. Uridine:phosphate alpha-D-ribosyltransferase (EC 2.4.2.2, 2.4.2.3), encoded by MetaCyc_GHTI_678_MONOMER. KEGG R01876.
- H2O + pseudouridine 5'-phosphate(2-) <-> uracil + D-ribose 5-phosphate in the intracellular. uracil hydro-lyase (adding D-ribose 5-phosphate;pseudouridine-5'-phosphate-forming) (EC 3.2.-.-, 4.2.1.70), encoded by MetaCyc_GHTI_486_MONOMER. KEGG R01055.
- H(+) + uridine + GTP <-> H(+) + GDP(2-) + UMP(2-) in the intracellular. GTP:uridine 5'-phosphotransferase (EC 2.7.1.48), no gene assigned. KEGG R00968.
- H(+) + cytidine + GTP <-> H(+) + GDP(2-) + CMP in the intracellular. GTP:cytidine 5'-phosphotransferase (EC 2.7.1.-, 2.7.1.48), no gene assigned. KEGG R00517.
- H(+) + UDP + ATP <-> UTP (3-) + ADP in the intracellular. ATP:UDP phosphotransferase (EC 2.7.4.6), encoded by ndk or MetaCyc_GHTI_30_MONOMER. KEGG R00156.
- 2 H(+) + CTP(3-) + ADP + L-glutamate + phosphate <-> UTP (3-) + H2O + ATP + L-glutamine zwitterion in the intracellular. UTP:L-glutamine amido-ligase (ADP-forming) (EC 6.3.4.2), encoded by pyrG or MetaCyc_GHTI_1868_MONOMER. KEGG R00573.
- H2O + 2 ATP + L-glutamine zwitterion + bicarbonate <-> 2 H(+) + carbamoyl phosphate(2-) + 2 ADP + L-glutamate + phosphate in the intracellular. hydrogen-carbonate:L-glutamine amido-ligase (ADP-forming, carbamate-phosphorylating) (EC 6.3.5.5), encoded by carB or carA or MetaCyc_GHTI_306_MONOMER or MetaCyc_GHTI_307_MONOMER. KEGG R00575.
- H(+) + N-carbamoyl-L-aspartate(2-) + phosphate <-> carbamoyl phosphate(2-) + L-aspartate(1-) in the intracellular. carbamoyl-phosphate:L-aspartate carbamoyltransferase (EC 2.1.3.2), encoded by pyrB or pyrI or MetaCyc_GHTI_330_MONOMER or MetaCyc_GHTI_331_MONOMER. KEGG R01397.
- orotate + succinate(2-) <-> (S)-dihydroorotate + fumarate(2-) in the intracellular. (S)-dihydroorotate:fumarate oxidoreductase (EC 1.3.98.1), encoded by pyrD. KEGG R01867.
- H2O + (S)-dihydroorotate <-> H(+) + N-carbamoyl-L-aspartate(2-) in the intracellular. (S)-dihydroorotate amidohydrolase (EC 3.5.2.3), encoded by pyrC or MetaCyc_GHTI_333_MONOMER. KEGG R01993.
- orotate + a quinol <-> a quinone + (S)-dihydroorotate in the intracellular. (S)-dihydroorotate:quinone oxidoreductase (EC 1.3.5.2), encoded by pyrD. KEGG R01868.
- H(+) + NADH(2-) + orotate <-> (S)-dihydroorotate + NAD(+) in the intracellular. (S)-dihydroorotate:NAD+ oxidoreductase (EC 1.3.1.14, 1.3.3.2, 1.3.99.11), encoded by pyrD. KEGG R01869.
- H(+) + CDP + ATP <-> CTP(3-) + ADP in the intracellular. ATP:CDP phosphotransferase (EC 2.7.4.3, 2.7.4.6), encoded by ndk or MetaCyc_GHTI_30_MONOMER. KEGG R00570.
- CDP + ADP <-> ATP + CMP in the intracellular. ATP:CMP phosphotransferase (EC 2.7.4.14, 2.7.4.25, 2.7.4.3), encoded by cmk or MetaCyc_GHTI_1972_MONOMER. KEGG R00512.

Genes: MCUP_RS02610, pyrH, cmk, MetaCyc_GHTI_158_MONOMER, MetaCyc_GHTI_481_MONOMER, MetaCyc_GHTI_1972_MONOMER, thyX, MetaCyc_GHTI_401_MONOMER, carB, carA, MetaCyc_GHTI_306_MONOMER, MetaCyc_GHTI_307_MONOMER, pyrB, pyrI, MetaCyc_GHTI_330_MONOMER, MetaCyc_GHTI_331_MONOMER, pyrC, MetaCyc_GHTI_333_MONOMER, pyrD, pyrE, MetaCyc_GHTI_329_MONOMER, MCUP_RS00170, MCUP_RS00175, rpoA1, rpoA2, MCUP_RS00360, MCUP_RS09805, MCUP_RS00735, MCUP_RS00755, MCUP_RS02160, Mcup_0555, MCUP_RS09475, MCUP_RS09610, MCUP_RS01690, MCUP_RS02170, ndk, MetaCyc_GHTI_30_MONOMER, dcd, pyrG, MetaCyc_GHTI_1868_MONOMER, upp, MetaCyc_GHTI_27_MONOMER, cdd, MetaCyc_GHTI_26_MONOMER, MCUP_RS06335, trxB, MetaCyc_GHTI_1379_MONOMER, MetaCyc_GHTI_1535_MONOMER, MetaCyc_GHTI_528_MONOMER, MetaCyc_GHTI_1949_MONOMER, MCUP_RS00690, MCUP_RS01910, MCUP_RS01935, MCUP_RS04025, tmk, MCUP_RS05625, MetaCyc_GHTI_1222_MONOMER, MCUP_RS01635, MetaCyc_GHTI_328_MONOMER, MetaCyc_GHTI_1869_MONOMER, MCUP_RS00430, MCUP_RS01500, MetaCyc_GHTI_303_MONOMER, MetaCyc_GHTI_678_MONOMER, MetaCyc_GHTI_486_MONOMER

Subsystem: Pyrimidine metabolism